Keratan sulfate biosynthesis in Homo sapiens
Subsystem of genericHuman (SysBioChalmers/LiverCellMetabolismSimulation), a genome-scale metabolic model of Homo sapiens. It holds 59 reactions and 22 genes.

- CMP-N-acetylneuraminate + l2fn2m2masn → CMP + keratan sulfate I biosynthesis, precursor 1 in the Golgi apparatus. HMR_7335 (EC 2.4.99.6), encoded by ST3GAL4 or ST3GAL3.
- keratan sulfate I biosynthesis, precursor 1 + UDP-N-acetylglucosamine → keratan sulfate I biosynthesis, precursor 2 + UDP in the Golgi apparatus. HMR_7336, encoded by B3GNT7 or B3GNT2 or B4GAT1 or QTGAL or B3GNT4 or B3GNT8 or B3GNT3.
- keratan sulfate I biosynthesis, precursor 2 + UDP-galactose → keratan sulfate I biosynthesis, precursor 3 + UDP in the Golgi apparatus. HMR_7337, encoded by B4GALT1 or B4GALT2 or B4GALT5 or B4GALT3.
- keratan sulfate I biosynthesis, precursor 3 + UDP-N-acetylglucosamine → keratan sulfate I biosynthesis, precursor 4 + UDP in the Golgi apparatus. HMR_7338, encoded by B3GNT7 or B3GNT2 or B4GAT1 or QTGAL or B3GNT4 or B3GNT8 or B3GNT3.
- keratan sulfate I biosynthesis, precursor 4 + PAPS → keratan sulfate I biosynthesis, precursor 5 + PAP in the Golgi apparatus. HMR_7339 (EC 2.8.2.-), encoded by CHST5 or CHST4 or CHST2 or CHST6.
- keratan sulfate I biosynthesis, precursor 5 + UDP-galactose → keratan sulfate I biosynthesis, precursor 6 + UDP in the Golgi apparatus. HMR_7340, encoded by B4GALT1 or B4GALT2 or B4GALT5 or B4GALT3.
- keratan sulfate I biosynthesis, precursor 6 + UDP-N-acetylglucosamine → keratan sulfate I biosynthesis, precursor 7 + UDP in the Golgi apparatus. HMR_7341, encoded by B3GNT7 or B3GNT2 or B4GAT1 or QTGAL or B3GNT4 or B3GNT8 or B3GNT3.
- keratan sulfate I biosynthesis, precursor 7 + PAPS → keratan sulfate I biosynthesis, precursor 8 + PAP in the Golgi apparatus. HMR_7342 (EC 2.8.2.-), encoded by CHST5 or CHST4 or CHST2 or CHST6.
- keratan sulfate I biosynthesis, precursor 8 + UDP-galactose → keratan sulfate I biosynthesis, precursor 9 + UDP in the Golgi apparatus. HMR_7343, encoded by B4GALT1 or B4GALT2 or B4GALT5 or B4GALT3.
- keratan sulfate I biosynthesis, precursor 9 + UDP-N-acetylglucosamine → keratan sulfate I biosynthesis, precursor 10 + UDP in the Golgi apparatus. HMR_7344, encoded by B3GNT7 or B3GNT2 or B4GAT1 or QTGAL or B3GNT4 or B3GNT8 or B3GNT3.
- keratan sulfate I biosynthesis, precursor 10 + PAPS → keratan sulfate I biosynthesis, precursor 11 + PAP in the Golgi apparatus. HMR_7345 (EC 2.8.2.-), encoded by CHST5 or CHST4 or CHST2 or CHST6.
- keratan sulfate I biosynthesis, precursor 11 + UDP-galactose → keratan sulfate I biosynthesis, precursor 12 + UDP in the Golgi apparatus. HMR_7346, encoded by B4GALT1 or B4GALT2 or B4GALT5 or B4GALT3.
- keratan sulfate I biosynthesis, precursor 12 + UDP-N-acetylglucosamine → keratan sulfate I biosynthesis, precursor 13 + UDP in the Golgi apparatus. HMR_7347, encoded by B3GNT7 or B3GNT2 or B4GAT1 or QTGAL or B3GNT4 or B3GNT8 or B3GNT3.
- keratan sulfate I biosynthesis, precursor 13 + PAPS → keratan sulfate I biosynthesis, precursor 14 + PAP in the Golgi apparatus. HMR_7348 (EC 2.8.2.-), encoded by CHST5 or CHST4 or CHST2 or CHST6.
- keratan sulfate I biosynthesis, precursor 14 + UDP-galactose → keratan sulfate I biosynthesis, precursor 15 + UDP in the Golgi apparatus. HMR_7349, encoded by B4GALT1 or B4GALT2 or B4GALT5 or B4GALT3.
- keratan sulfate I biosynthesis, precursor 15 + UDP-N-acetylglucosamine → keratan sulfate I biosynthesis, precursor 16 + UDP in the Golgi apparatus. HMR_7350, encoded by B3GNT7 or B3GNT2 or B4GAT1 or QTGAL or B3GNT4 or B3GNT8 or B3GNT3.
- keratan sulfate I biosynthesis, precursor 16 + PAPS → keratan sulfate I biosynthesis, precursor 17 + PAP in the Golgi apparatus. HMR_7351 (EC 2.8.2.-), encoded by CHST5 or CHST4 or CHST2 or CHST6.
- keratan sulfate I biosynthesis, precursor 17 + UDP-galactose → keratan sulfate I biosynthesis, precursor 18 + UDP in the Golgi apparatus. HMR_7352, encoded by B4GALT1 or B4GALT2 or B4GALT5 or B4GALT3.
- keratan sulfate I biosynthesis, precursor 18 + UDP-N-acetylglucosamine → keratan sulfate I biosynthesis, precursor 19 + UDP in the Golgi apparatus. HMR_7353, encoded by B3GNT7 or B3GNT2 or B4GAT1 or QTGAL or B3GNT4 or B3GNT8 or B3GNT3.
- keratan sulfate I biosynthesis, precursor 19 + PAPS → keratan sulfate I biosynthesis, precursor 20 + PAP in the Golgi apparatus. HMR_7354 (EC 2.8.2.-), encoded by CHST5 or CHST4 or CHST2 or CHST6.
- keratan sulfate I biosynthesis, precursor 20 + UDP-galactose → keratan sulfate I biosynthesis, precursor 21 + UDP in the Golgi apparatus. HMR_7355, encoded by B4GALT1 or B4GALT2 or B4GALT5 or B4GALT3.
- keratan sulfate I biosynthesis, precursor 21 + UDP-N-acetylglucosamine → keratan sulfate I biosynthesis, precursor 22 + UDP in the Golgi apparatus. HMR_7356, encoded by B3GNT7 or B3GNT2 or B4GAT1 or QTGAL or B3GNT4 or B3GNT8 or B3GNT3.
- keratan sulfate I biosynthesis, precursor 22 + PAPS → keratan sulfate I biosynthesis, precursor 23 + PAP in the Golgi apparatus. HMR_7357 (EC 2.8.2.-), encoded by CHST5 or CHST4 or CHST2 or CHST6.
- keratan sulfate I biosynthesis, precursor 23 + UDP-galactose → keratan sulfate I biosynthesis, precursor 24 + UDP in the Golgi apparatus. HMR_7358, encoded by B4GALT1 or B4GALT2 or B4GALT5 or B4GALT3.
- keratan sulfate I biosynthesis, precursor 24 + UDP-N-acetylglucosamine → keratan sulfate I biosynthesis, precursor 25 + UDP in the Golgi apparatus. HMR_7359, encoded by B3GNT7 or B3GNT2 or B4GAT1 or QTGAL or B3GNT4 or B3GNT8 or B3GNT3.
- keratan sulfate I biosynthesis, precursor 25 + PAPS → keratan sulfate I biosynthesis, precursor 26 + PAP in the Golgi apparatus. HMR_7360 (EC 2.8.2.-), encoded by CHST5 or CHST4 or CHST2 or CHST6.
- keratan sulfate I biosynthesis, precursor 26 + UDP-galactose → keratan sulfate I biosynthesis, precursor 27 + UDP in the Golgi apparatus. HMR_7361, encoded by B4GALT1 or B4GALT2 or B4GALT5 or B4GALT3.
- keratan sulfate I biosynthesis, precursor 27 + UDP-N-acetylglucosamine → keratan sulfate I biosynthesis, precursor 28 + UDP in the Golgi apparatus. HMR_7362, encoded by B3GNT7 or B3GNT2 or B4GAT1 or QTGAL or B3GNT4 or B3GNT8 or B3GNT3.
- keratan sulfate I biosynthesis, precursor 28 + PAPS → keratan sulfate I biosynthesis, precursor 29 + PAP in the Golgi apparatus. HMR_7363 (EC 2.8.2.-), encoded by CHST5 or CHST4 or CHST2 or CHST6.
- keratan sulfate I biosynthesis, precursor 29 + UDP-galactose → keratan sulfate I biosynthesis, precursor 30 + UDP in the Golgi apparatus. HMR_7364, encoded by B4GALT1 or B4GALT2 or B4GALT5 or B4GALT3.
- keratan sulfate I biosynthesis, precursor 30 + UDP-N-acetylglucosamine → keratan sulfate I biosynthesis, precursor 31 + UDP in the Golgi apparatus. HMR_7365, encoded by B3GNT7 or B3GNT2 or B4GAT1 or QTGAL or B3GNT4 or B3GNT8 or B3GNT3.
- keratan sulfate I biosynthesis, precursor 31 + PAPS → keratan sulfate I biosynthesis, precursor 32 + PAP in the Golgi apparatus. HMR_7366 (EC 2.8.2.-), encoded by CHST5 or CHST4 or CHST2 or CHST6.
- keratan sulfate I biosynthesis, precursor 32 + UDP-galactose → keratan sulfate I biosynthesis, precursor 33 + UDP in the Golgi apparatus. HMR_7367, encoded by B4GALT1 or B4GALT2 or B4GALT5 or B4GALT3.
- keratan sulfate I biosynthesis, precursor 33 + UDP-N-acetylglucosamine → keratan sulfate I biosynthesis, precursor 34 + UDP in the Golgi apparatus. HMR_7368, encoded by B3GNT7 or B3GNT2 or B4GAT1 or QTGAL or B3GNT4 or B3GNT8 or B3GNT3.
- keratan sulfate I biosynthesis, precursor 34 + PAPS → keratan sulfate I biosynthesis, precursor 35 + PAP in the Golgi apparatus. HMR_7369 (EC 2.8.2.-), encoded by CHST5 or CHST4 or CHST2 or CHST6.
- keratan sulfate I biosynthesis, precursor 35 + UDP-galactose → keratan sulfate I biosynthesis, precursor 36 + UDP in the Golgi apparatus. HMR_7370, encoded by B4GALT1 or B4GALT2 or B4GALT5 or B4GALT3.
- keratan sulfate I biosynthesis, precursor 36 + PAPS → keratan sulfate I + PAP in the Golgi apparatus. HMR_7371 (EC 2.8.2.17, 2.8.2.21), encoded by CHST3 or CHST7 or CHST1.
- CMP-N-acetylneuraminate + core 2 → CMP + keratan sulfate II biosynthesis, precursor 1 in the Golgi apparatus. HMR_7442 (EC 2.4.99.4), encoded by ST3GAL1 or ST3GAL4 or ST3GAL2.
- keratan sulfate II biosynthesis, precursor 1 + UDP-galactose → keratan sulfate II biosynthesis, precursor 2 + UDP in the Golgi apparatus. HMR_7443, encoded by B4GALT1 or B4GALT2 or B4GALT5 or B4GALT3.
- keratan sulfate II biosynthesis, precursor 2 + UDP-N-acetylglucosamine → keratan sulfate II biosynthesis, precursor 3 + UDP in the Golgi apparatus. HMR_7444, encoded by B3GNT7 or B3GNT2 or B4GAT1 or QTGAL or B3GNT4 or B3GNT8 or B3GNT3.
- keratan sulfate II biosynthesis, precursor 3 + UDP-galactose → keratan sulfate II biosynthesis, precursor 4 + UDP in the Golgi apparatus. HMR_7445, encoded by B4GALT1 or B4GALT2 or B4GALT5 or B4GALT3.
- keratan sulfate II biosynthesis, precursor 4 + UDP-N-acetylglucosamine → keratan sulfate II biosynthesis, precursor 5 + UDP in the Golgi apparatus. HMR_7446, encoded by B3GNT7 or B3GNT2 or B4GAT1 or QTGAL or B3GNT4 or B3GNT8 or B3GNT3.
- keratan sulfate II biosynthesis, precursor 5 + PAPS → keratan sulfate II biosynthesis, precursor 6 + PAP in the Golgi apparatus. HMR_7447 (EC 2.8.2.-), encoded by CHST5 or CHST4 or CHST2 or CHST6.
- keratan sulfate II biosynthesis, precursor 6 + UDP-galactose → keratan sulfate II biosynthesis, precursor 7 + UDP in the Golgi apparatus. HMR_7448, encoded by B4GALT1 or B4GALT2 or B4GALT5 or B4GALT3.
- keratan sulfate II biosynthesis, precursor 7 + UDP-N-acetylglucosamine → keratan sulfate II biosynthesis, precursor 8 + UDP in the Golgi apparatus. HMR_7449, encoded by B3GNT7 or B3GNT2 or B4GAT1 or QTGAL or B3GNT4 or B3GNT8 or B3GNT3.
- keratan sulfate II biosynthesis, precursor 8 + PAPS → keratan sulfate II biosynthesis, precursor 9 + PAP in the Golgi apparatus. HMR_7450 (EC 2.8.2.-), encoded by CHST5 or CHST4 or CHST2 or CHST6.
- keratan sulfate II biosynthesis, precursor 9 + UDP-galactose → keratan sulfate II biosynthesis, precursor 10 + UDP in the Golgi apparatus. HMR_7451, encoded by B4GALT1 or B4GALT2 or B4GALT5 or B4GALT3.
- keratan sulfate II biosynthesis, precursor 10 + PAPS → keratan sulfate II (core 2-linked) + PAP in the Golgi apparatus. HMR_7452 (EC 2.8.2.17, 2.8.2.21), encoded by CHST3 or CHST7 or CHST1.
- core 4 + 2 UDP-galactose → keratan sulfate II (core 4-linked), biosynthesis, precursor 1 + 2 UDP in the Golgi apparatus. HMR_7471, encoded by B4GALT1 or B4GALT2 or B4GALT5 or B4GALT3.
- CMP-N-acetylneuraminate + keratan sulfate II (core 4-linked), biosynthesis, precursor 1 → CMP + keratan sulfate II (core 4-linked), biosynthesis, precursor 2 in the Golgi apparatus. HMR_7472 (EC 2.4.99.4), encoded by ST3GAL1 or ST3GAL4 or ST3GAL2.
- keratan sulfate II (core 4-linked), biosynthesis, precursor 2 + UDP-N-acetylglucosamine → keratan sulfate II (core 4-linked), biosynthesis, precursor 3 + UDP in the Golgi apparatus. HMR_7473, encoded by B3GNT7 or B3GNT2 or B4GAT1 or QTGAL or B3GNT4 or B3GNT8 or B3GNT3.
- keratan sulfate II (core 4-linked), biosynthesis, precursor 3 + UDP-galactose → keratan sulfate II (core 4-linked), biosynthesis, precursor 4 + UDP in the Golgi apparatus. HMR_7474, encoded by B4GALT1 or B4GALT2 or B4GALT5 or B4GALT3.
- keratan sulfate II (core 4-linked), biosynthesis, precursor 4 + UDP-N-acetylglucosamine → keratan sulfate II (core 4-linked), biosynthesis, precursor 5 + UDP in the Golgi apparatus. HMR_7475, encoded by B3GNT7 or B3GNT2 or B4GAT1 or QTGAL or B3GNT4 or B3GNT8 or B3GNT3.
- keratan sulfate II (core 4-linked), biosynthesis, precursor 5 + PAPS → keratan sulfate II (core 4-linked), biosynthesis, precursor 6 + PAP in the Golgi apparatus. HMR_7476 (EC 2.8.2.-), encoded by CHST5 or CHST4 or CHST2 or CHST6.
- keratan sulfate II (core 4-linked), biosynthesis, precursor 6 + UDP-galactose → keratan sulfate II (core 4-linked), biosynthesis, precursor 7 + UDP in the Golgi apparatus. HMR_7477, encoded by B4GALT1 or B4GALT2 or B4GALT5 or B4GALT3.
- keratan sulfate II (core 4-linked), biosynthesis, precursor 7 + UDP-N-acetylglucosamine → keratan sulfate II (core 4-linked), biosynthesis, precursor 8 + UDP in the Golgi apparatus. HMR_7478, encoded by B3GNT7 or B3GNT2 or B4GAT1 or QTGAL or B3GNT4 or B3GNT8 or B3GNT3.
- keratan sulfate II (core 4-linked), biosynthesis, precursor 8 + PAPS → keratan sulfate II (core 4-linked), biosynthesis, precursor 9 + PAP in the Golgi apparatus. HMR_7479 (EC 2.8.2.-), encoded by CHST5 or CHST4 or CHST2 or CHST6.
- keratan sulfate II (core 4-linked), biosynthesis, precursor 9 + UDP-galactose → keratan sulfate II (core 4-linked), biosynthesis, precursor 10 + UDP in the Golgi apparatus. HMR_7480, encoded by B4GALT1 or B4GALT2 or B4GALT5 or B4GALT3.
- keratan sulfate II (core 4-linked), biosynthesis, precursor 10 + PAPS → keratan sulfate II (core 4-linked) + PAP in the Golgi apparatus. HMR_7481 (EC 2.8.2.17, 2.8.2.21), encoded by CHST3 or CHST7 or CHST1.

Genes: ST3GAL4, ST3GAL3, B3GNT7, B3GNT2, B4GAT1, QTGAL, B3GNT4, B3GNT8, B3GNT3, B4GALT1, B4GALT2, B4GALT5, B4GALT3, CHST5, CHST4, CHST2, CHST6, CHST3, CHST7, CHST1, ST3GAL1, ST3GAL2